Pentose and glucuronate interconversions in Ligilactobacillus salivarius
Subsystem of Lactobacillus salivarius strain KLA002 (Tjmoutinho/Lactobacillus), a genome-scale metabolic model of Ligilactobacillus salivarius. It holds 7 reactions and 10 genes.
The model file names no subsystems; reactions are grouped by the subsystem or pathway that their identifiers have in BiGG, VMH, KEGG or MetaCyc, so a group may be only a fragment of its pathway.

- Xylose <-> D-Lyxulose in the cytosol. D-xylose aldose-ketose-isomerase (EC 5.3.1.5), encoded by 1624__SBML_DOTTSBML_DOT__peg_._690.
- UTP + Glucose-1-phosphate <-> PPi + UDP-glucose in the cytosol. UTP:alpha-D-glucose-1-phosphate uridylyltransferase (EC 2.7.7.9), encoded by 1624__SBML_DOTTSBML_DOT__peg_._96.
- ATP + L-Lyxulose <-> ADP + H+ + L-Xylulose 1-phosphate in the cytosol. ATP:L-xylulose 1-phosphotransferase (EC 2.7.1.5), encoded by 1624__SBML_DOTTSBML_DOT__peg_._393.
- L-Xylulose 1-phosphate <-> Glycerone-phosphate + Glycolaldehyde in the cytosol. L-xylulose 1-phosphate glycolaldehyde-lyase (glycerone-phosphate-forming) (EC 4.1.2.19), encoded by 1624__SBML_DOTTSBML_DOT__peg_._1168 or 1624__SBML_DOTTSBML_DOT__peg_._1438.
- L-ribulose-5-phosphate <-> L-Xylulose 5-phosphate in the cytosol. L-ribulose-5-phosphate 3-epimerase (EC 5.-.-.-, 5.1.3.1, 5.1.3.22), encoded by 1624__SBML_DOTTSBML_DOT__peg_._112 or 1624__SBML_DOTTSBML_DOT__peg_._1536.
- NADP + L-Lyxitol <-> NADPH + H+ + L-Arabinose in the cytosol. L-Arabitol:NADP+ 1-oxidoreductase (EC 1.1.1.21), encoded by 1624__SBML_DOTTSBML_DOT__peg_._241 or 1624__SBML_DOTTSBML_DOT__peg_._364.
- L-Arabinose <-> L-Ribulose in the cytosol. L-Arabinose aldose-ketose-isomerase (EC 5.3.1.4), encoded by 1624__SBML_DOTTSBML_DOT__peg_._1379.